One subsystem of Path2Models BMID000000142092, a genome-scale metabolic model of Haloquadratum walsbyi (strain DSM 16854 / JCM 12705 / C23): 4 reactions and 7 genes.
The model assigns no subsystems; reactions are grouped by the KEGG pathway of their KEGG reaction, so a group may be only a fragment of its pathway. Arrows are two-way because the pipeline did not curate directions.

1. alpha-D-Glucose 1-phosphate 1,6-phosphomutase, EC 5.4.2.10, 5.4.2.2, 5.4.2.5, 5.4.2.6, 5.4.2.8
   alpha-D-glucose 6-phosphate(2-) ⇌ alpha-D-glucose 1-phosphate(2-)  (intracellular)
   Genes: glmM
   KEGG R00959

2. ATP:alpha-D-glucose 6-phosphotransferase, EC 2.7.1.1, 2.7.1.2
   H(+) + alpha-D-glucose 6-phosphate(2-) + ADP ⇌ ATP + alpha-D-glucose  (intracellular)
   Genes: HQRW_RS11790
   KEGG R01786

3. alpha-D-Glucose 6-phosphate phosphohydrolase, EC 3.1.3.9
   H2O + alpha-D-glucose 6-phosphate(2-) ⇌ phosphate + alpha-D-glucose  (intracellular)
   Genes: HQRW_RS11790
   KEGG R01788

4. UDP-glucose 4-epimerase, EC 5.1.3.2
   UDP-D-glucose(2-) ⇌ UDP-alpha-D-galactose  (intracellular)
   Genes: HQRW_RS07940 or HQRW_RS08800 or HQRW_RS08970 or HQRW_RS10735 or HQRW_RS11140
   KEGG R00291

Subsystem: Galactose metabolism